Lactobacillus vaginalis DSM 5837 = ATCC 49540 (Tjmoutinho/Lactobacillus), a genome-scale metabolic model of Limosilactobacillus vaginalis DSM 5837 = ATCC 49540: subsystems with one or two reactions
The model file names no subsystems; reactions are grouped by the subsystem or pathway that their identifiers have in BiGG, VMH, KEGG or MetaCyc, so a group may be only a fragment of its pathway.

1. (S)-3-Hydroxybutanoyl-CoA:NADP+ oxidoreductase, EC 1.1.1.157
   NADP + (S)-3-Hydroxybutyryl-CoA <-> NADPH + H+ + Acetoacetyl-CoA  (cytosol)
   Genes: (1423814_._6_._peg_._674 or 1423814_._6_._peg_._675) or (1423814_._6_._peg_._674 or 1423814_._6_._peg_._675)
2. 4-Carboxymuconolactone carboxy-lyase, EC 4.1.1.44
   H+ + 4-Carboxymuconolactone -> CO2 + 3-oxoadipate-enol-lactone  (cytosol)
   Genes: 1423814_._6_._peg_._966
Subsystem: Benzoate degradation

1. trans-2-Methyl-5-isopropylhexa-2,5-dienal dehydrogenase, EC 1.2.1.-
   H2O + NAD + trans-2-Methyl-5-isopropylhexa-2,5-dienal <-> NADH + 2 H+ + trans-2-Methyl-5-isopropylhexa-2,5-dienoic acid  (cytosol)
   Genes: 1423814_._6_._peg_._1272
2. cis-2-Methyl-5-isopropylhexa-2,5-dienal dehydrogenase, EC 1.2.1.-
   H2O + NAD + cis-2-Methyl-5-isopropylhexa-2,5-dienal <-> NADH + 2 H+ + cis-2-Methyl-5-isopropylhexa-2,5-dienoic acid  (cytosol)
   Genes: 1423814_._6_._peg_._1272
Subsystem: Limonene and pinene degradation

1. ATP:D-fructose-6-phosphate 1-phosphotransferase, EC 2.7.1.11
   ATP + D-fructose-6-phosphate <-> ADP + H+ + D-fructose-1,6-bisphosphate  (cytosol)
   Genes: 1423814_._6_._peg_._1107 or 1423814_._6_._peg_._403
Subsystem: Methane metabolism

1. acetyl-CoA:oxaloacetate C-acetyltransferase [(pro-S)-carboxymethyl-forming, ADP-phosphorylating], EC 2.3.3.8
   ATP + CoA + Citrate <-> ADP + Phosphate + Acetyl-CoA + Oxaloacetate  (cytosol)
   Genes: 1423814_._6_._peg_._15
2. (S)-malate hydro-lyase (fumarate-forming), EC 4.2.1.2
   L-Malate <-> H2O + Fumarate  (cytosol)
   Genes: 1423814_._6_._peg_._688
Subsystem: Citrate cycle (TCA cycle)

1. Spermidine:putrescine 4-aminobutyltransferase (propane-1,3-diamine-forming), EC 2.5.1.44, 2.5.1.45
   Putrescine + Spermidine <-> 1,3-Propanediamine + Homospermidine  (cytosol)
   Genes: 1423814_._6_._peg_._986
Subsystem: homospermidine biosynthesis

1. diphosphate phosphohydrolase, EC 3.6.1.1
   H2O + PPi -> 2 Phosphate + H+  (cytosol)
   Genes: 1423814_._6_._peg_._1118
Subsystem: (aminomethyl)phosphonate degradation

1. Putrescine:putrescine 4-aminobutyltransferase (ammonia-forming), EC 2.5.1.44
   2 Putrescine <-> NH3 + Homospermidine  (cytosol)
   Genes: 1423814_._6_._peg_._986
Subsystem: Tropane, piperidine and pyridine alkaloid biosynthesis

1. CTP:ethanolamine-phosphate cytidylyltransferase, EC 2.7.7.14
   CTP + Ciliatine <-> PPi + H+ + CMPciliatine  (cytosol)
   Genes: 1423814_._6_._peg_._1657
Subsystem: Phosphonate and phosphinate metabolism

1. ATP:acetate phosphotransferase, EC 2.7.2.1, 2.7.2.15
   ATP + Acetate <-> ADP + Acetylphosphate  (cytosol)
   Genes: 1423814_._6_._peg_._1601
2. acetyl-CoA:phosphate acetyltransferase, EC 2.3.1.8
   Phosphate + Acetyl-CoA <-> CoA + Acetylphosphate  (cytosol)
   Genes: 1423814_._6_._peg_._209
Subsystem: Taurine and hypotaurine metabolism

1. 1D-myo-Inositol 1-phosphate phosphohydrolase, EC 3.1.3.25
   H2O + Inositol 1-phosphate -> Phosphate + L-Inositol  (cytosol)
   Genes: 1423814_._6_._peg_._1734
2. 1D-myo-Inositol 4-phosphate phosphohydrolase, EC 3.1.3.25
   H2O + Inositol 4-phosphate -> Phosphate + L-Inositol  (cytosol)
   Genes: 1423814_._6_._peg_._1734
Subsystem: Inositol phosphate metabolism

1. N-(D-1-carboxyethyl)-beta-alanine:NAD+ oxidoreductase (beta-alanine-forming), EC 1.5.1.26
   H2O + NAD + beta-Alanopine <-> NADH + Pyruvate + H+ + beta-Alanine  (cytosol)
   Genes: 1423814_._6_._peg_._1153
Subsystem: pyruvate fermentation to opines

1. acetaldehyde:NAD+ oxidoreductase (CoA-acetylating), EC 1.2.1.10
   NAD + CoA + Acetaldehyde <-> NADH + Acetyl-CoA + H+  (cytosol)
   Genes: 1423814_._6_._peg_._540
2. (S)-3-hydroxyacyl-CoA:NAD+ oxidoreductase, EC 1.1.1.157, 1.1.1.35
   NAD + 4 H+ + (3S)-3-Hydroxyadipyl-CoA <-> NADH + 3-Oxoadipyl-CoA  (cytosol)
   Genes: (1423814_._6_._peg_._145 or 1423814_._6_._peg_._674 or 1423814_._6_._peg_._675) or (1423814_._6_._peg_._145 or 1423814_._6_._peg_._674 or 1423814_._6_._peg_._675)
Subsystem: Phenylalanine metabolism

1. L-Citrulline N5-carbamoyldihydrolase, EC 3.5.1.20
   H2O + 2 H+ + Citrulline <-> CO2 + NH3 + Ornithine  (cytosol)
   Genes: 1423814_._6_._peg_._116 or 1423814_._6_._peg_._742
Subsystem: L-proline biosynthesis II (from arginine)

1. rxn07312, EC 2.1.1.41
   S-Adenosyl-L-methionine + Cycloartenol <-> S-Adenosyl-homocysteine + H+ + 24-Methylenecycloartanol  (cytosol)
   Genes: 1423814_._6_._peg_._1154
2. S-Adenosyl-L-methionine:zymosterol C-methyltransferase, EC 2.1.1.41
   S-Adenosyl-L-methionine + Zymosterol <-> S-Adenosyl-homocysteine + H+ + Fecosterol  (cytosol)
   Genes: 1423814_._6_._peg_._1154
Subsystem: Steroid biosynthesis

1. sucrose:sucrose 1'-beta-D-fructosyltransferase, EC 2.4.1.99
   2 Sucrose <-> D-Glucose + 1F-beta-D-Fructosylsucrose  (cytosol)
   Genes: 1423814_._6_._peg_._1706 or 1423814_._6_._peg_._495
Subsystem: fructan biosynthesis

1. glycerol transport in/out via diffusion reversible
   Glycerol [cytosol] <-> Glycerol [extracellular]
   Genes: 1423814_._6_._peg_._1336
Subsystem: glycerol degradation I

1. ATP:3'-dephospho-CoA 5-triphosphoribosyltransferase, EC 2.4.2.52, 2.7.8.25
   ATP + Dephospho-CoA <-> Adenine + 2'-(5''-triphosphoribosyl)-3'-dephospho-CoA  (cytosol)
   Genes: 1423814_._6_._peg_._1539
Subsystem: citrate lyase activation

1. rxn03762, EC 2.5.1.66
   L-Arginine + Glyceraldehyde3-phosphate <-> Phosphate + H+ + L-N2-(2-Carboxyethyl)arginine  (cytosol)
   Genes: 1423814_._6_._peg_._1216 or 1423814_._6_._peg_._1553
Subsystem: Clavulanic acid biosynthesis

1. (S)-3-Hydroxybutanoyl-CoA:NADP+ oxidoreductase, EC 1.1.1.157, 1.1.1.36
   NADP + 3-Hydroxybutanoyl-CoA <-> NADPH + 2 H+ + Acetoacetyl-CoA  (cytosol)
   Genes: 1423814_._6_._peg_._674 or 1423814_._6_._peg_._675
Subsystem: acetyl-CoA fermentation to butanoate II

1. acetyl-CoA:acetoacetyl-CoA C-acetyltransferase (thioester-hydrolysing, carboxymethyl-forming), EC 2.3.3.10, 4.1.3.5
   H2O + Acetyl-CoA + Acetoacetyl-CoA -> CoA + H+ + HMG-CoA  (cytosol)
   Genes: 1423814_._6_._peg_._1407
Subsystem: Synthesis and degradation of ketone bodies

1. rxn07261, EC 2.7.8.1
   CMP + 2 H+ + Plasmenylethanolamine <-> CDPethanolamine + 1-Alkenyl-2-acylglycerol  (cytosol)
   Genes: 1423814_._6_._peg_._269
2. CDPethanolamine:1-alkyl-2-acylglycerol ethanolaminephosphotransferase, EC 2.7.8.1
   CDPethanolamine + 1-Alkyl-2-acylglycerol <-> CMP + 2 H+ + 1-Alkyl-2-acylglycerophosphoethanolamine  (cytosol)
   Genes: 1423814_._6_._peg_._269
Subsystem: Ether lipid metabolism

1. ATP:lipoate adenylyltransferase, EC 2.7.7.63
   ATP + Lipoate <-> PPi + Lipoyl-AMP  (cytosol)
   Genes: 1423814_._6_._peg_._1191 or 1423814_._6_._peg_._121 or 1423814_._6_._peg_._1237 or 1423814_._6_._peg_._890
Subsystem: Lipoic acid metabolism

1. UDP galactose:undecaprenyl-phosphate galactose phosphotransferase, EC 2.7.8.6
   UDP-galactose + Undecaprenylphosphate <-> UMP + alpha-D-Galactosyl-diphosphoundecaprenol  (cytosol)
   Genes: 1423814_._6_._peg_._472
Subsystem: succinoglycan biosynthesis

1. rxn03921, EC 1.2.1.-
   H2O + NAD + 1-Hydroxy-2-naphthaldehyde <-> NADH + 2 H+ + 1-Hydroxy-2-naphthoate  (cytosol)
   Genes: 1423814_._6_._peg_._1272
2. 2-formylbenzoate:NAD+ oxidoreductase, EC 1.2.1.78
   H2O + NAD + o-Formylbenzoic acid <-> NADH + 2 H+ + Phthalate  (cytosol)
   Genes: 1423814_._6_._peg_._1272
Subsystem: Polycyclic aromatic hydrocarbon degradation

1. 6-Amino-2-oxohexanoate cyclation
   2-Oxo-6-aminocaproate -> H2O + H+ + delta1-Piperideine-2-carboxylate  (cytosol)
2. N2-(D-1-carboxylethyl)-L-lysine:NADP+ oxidoreductase (L-lysine-forming), EC 1.5.1.16
   H2O + NADP + Lysopine <-> NADPH + Pyruvate + L-Lysine + H+  (cytosol)
   Genes: 1423814_._6_._peg_._1322
Subsystem: Lysine degradation

1. trans-3-Chloro-2-propene-1-ol:NAD+ oxidoreductase, EC 1.1.1.1
   NAD + trans-3-Chloro-2-propene-1-ol <-> NADH + H+ + 3-Chloroallyl aldehyde  (cytosol)
   Genes: 1423814_._6_._peg_._1105 or 1423814_._6_._peg_._243 or 1423814_._6_._peg_._540 or 1423814_._6_._peg_._686 or 1423814_._6_._peg_._751 or 1423814_._6_._peg_._881
2. cis-3-Chloro-2-propene-1-ol:NAD+ oxidoreductase, EC 1.1.1.1
   NAD + cis-3-Chloro-2-propene-1-ol <-> NADH + H+ + cis-3-Chloroallyl aldehyde  (cytosol)
   Genes: 1423814_._6_._peg_._1105 or 1423814_._6_._peg_._243 or 1423814_._6_._peg_._540 or 1423814_._6_._peg_._686 or 1423814_._6_._peg_._751 or 1423814_._6_._peg_._881
Subsystem: Chloroalkane and chloroalkene degradation

1. S-Adenosyl-L-methionine:5,7,4'-trihydroxyflavone 4'-O-methyltransferase, EC 2.1.1.75
   S-Adenosyl-L-methionine + Apigenin <-> S-Adenosyl-homocysteine + H+ + Acacetin  (cytosol)
   Genes: 1423814_._6_._peg_._1457
Subsystem: Flavone and flavonol biosynthesis

1. Farnesyl diphosphate:Isopentenyl diphosphate farnesyl cistransferase, EC 2.5.1.-
   Isopentenyldiphosphate + Farnesyldiphosphate -> PPi + H+ + trans,trans,cis-Geranylgeranyl diphosphate  (cytosol)
   Genes: 1423814_._6_._peg_._1419
Subsystem: rubber biosynthesis

1. beta-alanyl-CoA ammonia-lyase (acryloyl-CoA-forming), EC 4.3.1.6
   beta-Alanyl-CoA <-> NH3 + Acrylyl-CoA  (cytosol)
   Genes: 1423814_._6_._peg_._114
Subsystem: beta-Alanine metabolism

1. nitrite:NADP+ oxidoreductase, EC 1.7.1.2, 1.7.1.3
   H2O + NADP + Nitrite <-> NADPH + H+ + Nitrate  (cytosol)
   Genes: 1423814_._6_._peg_._42
Subsystem: Nitrogen metabolism

1. dimethylallyl-diphosphate:leachianone-G 2''-dimethylallyltransferase, EC 2.5.1.71
   DMAPP + Leachianone G <-> PPi + H+ + Sophoraflavanone G  (cytosol)
   Genes: 1423814_._6_._peg_._1626
Subsystem: sophoraflavanone G biosynthesis

1. rxn11040, EC 1.1.1.343, 1.1.1.44
   NAD + 6-Phospho-D-gluconate <-> NADH + CO2 + D-Ribulose5-phosphate  (cytosol)
   Genes: 1423814_._6_._peg_._1502 or 1423814_._6_._peg_._174
Subsystem: heterolactic fermentation

1. rxn03366, EC 1.2.1.-
   H2O + NADP + 5-(2'-Formylethyl)-4,6-dihydroxypicolinate <-> NADPH + 2 H+ + 5-(2'-Carboxyethyl)-4,6-dihydroxypicolinate  (cytosol)
   Genes: 1423814_._6_._peg_._1272
2. rxn03365, EC 1.2.1.-
   H2O + NAD + 5-(2'-Formylethyl)-4,6-dihydroxypicolinate <-> NADH + 2 H+ + 5-(2'-Carboxyethyl)-4,6-dihydroxypicolinate  (cytosol)
   Genes: 1423814_._6_._peg_._1272
Subsystem: Tryptophan metabolism

1. F(1)-ATPase, EC 3.6.3.14, 7.1.2.2
   ADP [cytosol] + Phosphate [cytosol] + 4 H+ [extracellular] <-> H2O [cytosol] + ATP [cytosol] + 3 H+ [cytosol]
   Genes: 1423814_._6_._peg_._1547 and 1423814_._6_._peg_._1548 and 1423814_._6_._peg_._1549 and 1423814_._6_._peg_._1550
Subsystem: ATP biosynthesis

1. D-fructose-6-phosphate D-erythrose-4-phosphate-lyase (adding phosphate; acetyl-phosphate-forming), EC 4.1.2.22
   Phosphate + D-fructose-6-phosphate -> H2O + Acetylphosphate + D-Erythrose4-phosphate  (cytosol)
   Genes: 1423814_._6_._peg_._899
Subsystem: Carbon fixation in photosynthetic organisms

1. alanine racemase, EC 5.1.1.1
   L-Alanine <-> D-Alanine  (cytosol)
   Genes: 1423814_._6_._peg_._450 or 1423814_._6_._peg_._493
2. D-AlanineD-Alanine ligase (ADP-forming), EC 6.3.2.4
   ATP + 2 D-Alanine -> ADP + Phosphate + H+ + Ala-Ala  (cytosol)
Subsystem: D-Alanine metabolism

1. CTP:3-deoxy-D-manno-octulosonate cytidylyltransferase, EC 2.7.7.38
   CTP + KDO -> PPi + H+ + CMP-KDO  (cytosol)
   Genes: 1423814_._6_._peg_._1420
Subsystem: Lipopolysaccharide biosynthesis

1. D-lactate dehydrogenase, EC 1.1.-.-, 1.1.2.4, 1.1.5.-
   D-Lactate + Ubiquinone-8 -> Pyruvate + Ubiquinol-8  (cytosol)
   Genes: 1423814_._6_._peg_._1121 or 1423814_._6_._peg_._1772 or 1423814_._6_._peg_._665
Subsystem: superpathway of methylglyoxal degradation

1. dihydronicotinamide adenine dinucleotide-coenzyme Q reductase, EC 1.6.5.2, 1.6.5.3, 1.6.5.9
   NADH + H+ + Ubiquinone-8 -> NAD + Ubiquinol-8  (cytosol)
   Genes: 1423814_._6_._peg_._426
Subsystem: aerobic respiration I (cytochrome c)

1. (3S)-3-Hydroxyacyl-CoA:NAD+ oxidoreductase, EC 1.1.1.35
   NAD + (Hydroxymethylphenyl)succinyl-CoA <-> NADH + H+ + Benzoylsuccinyl-CoA  (cytosol)
   Genes: 1423814_._6_._peg_._145 or 1423814_._6_._peg_._674 or 1423814_._6_._peg_._675
Subsystem: Toluene degradation

1. violaxanthin-neoxanthin isomerase (epoxide-opening), EC 5.3.99.9
   Violaxanthin <-> Neoxanthin  (cytosol)
   Genes: 1423814_._6_._peg_._501 or 1423814_._6_._peg_._617
2. violaxanthin-neoxanthin isomerase (epoxide-opening), EC 5.3.99.9
   9'-cis-Neoxanthin <-> 9-cis-Violaxanthin  (cytosol)
   Genes: 1423814_._6_._peg_._501 or 1423814_._6_._peg_._617
Subsystem: Carotenoid biosynthesis

1. (Z)-phenylacetaldehyde-oxime hydro-lyase, EC 4.99.1.7
   (Z)-Phenylacetaldehyde oxime <-> H2O + Benzyl cyanide  (cytosol)
   Genes: 1423814_._6_._peg_._450
Subsystem: Cyanoamino acid metabolism

1. Trichloroethanol:NAD+ oxidoreductase, EC 1.1.1.1
   NADH + H+ + Chloral hydrate <-> H2O + NAD + Trichloroethanol  (cytosol)
   Genes: 1423814_._6_._peg_._1105 or 1423814_._6_._peg_._243 or 1423814_._6_._peg_._540 or 1423814_._6_._peg_._686 or 1423814_._6_._peg_._751 or 1423814_._6_._peg_._881
Subsystem: Metabolism of xenobiotics by cytochrome P450

1. rxn07493, EC 2.7.7.-, 2.7.7.69
   Phosphate + H+ + GDP-L-galactose <-> GDP + L-Galactose 1-phosphate  (cytosol)
   Genes: 1423814_._6_._peg_._1156
Subsystem: Ascorbate and aldarate metabolism

1. CMP-N-acetylneuraminate:alpha-N-acetylneuraminyl-2,3-beta-D-galactoside alpha-2,8-N-acetylneuraminyltransferase, EC 2.4.99.8
   CMP-N-acetylneuraminate + GM3 <-> CMP + H+ + GD3  (cytosol)
   Genes: 1423814_._6_._peg_._1302
Subsystem: Glycosphingolipid biosynthesis - ganglio series

1. rxn04658, EC 1.2.1.-
   NADPH + H+ + N2-Acetyl-L-aminoadipyl-delta-phosphate -> NADP + Phosphate + N2-Acetyl-L-aminoadipate semialdehyde  (cytosol)
   Genes: 1423814_._6_._peg_._1272
Subsystem: L-lysine biosynthesis V

1. 5-fluorouridine monophosphate:diphosphate phospho-alpha-D-ribosyl-transferase, EC 2.4.2.10
   PRPP + 5-FU <-> PPi + 5-Fluorouridine monophosphate  (cytosol)
   Genes: 1423814_._6_._peg_._622
2. 5'-deoxy-5-fluorocytidine aminohydrolase, EC 3.5.4.5
   H2O + H+ + 5'-Deoxy-5-fluorocytidine <-> NH3 + Doxifluridine  (cytosol)
   Genes: 1423814_._6_._peg_._1305
Subsystem: Drug metabolism - other enzymes

1. methyloxaloacetate carboxy-lyase (2-oxobutanoate-forming), EC 4.1.1.3
   CO2 + 2-Oxobutyrate <-> H+ + Methyloxaloacetate  (cytosol)
   Genes: 1423814_._6_._peg_._974
2. (3S)-citramalyl-CoA hydro-lyase (itaconyl-CoA-forming), EC 4.2.1.56
   L-Citramalyl-CoA <-> H2O + Itaconyl-CoA  (cytosol)
   Genes: 1423814_._6_._peg_._993
Subsystem: C5-Branched dibasic acid metabolism

1. 3,4-Dihydroxyphenylethyleneglycol:NAD+ oxidoreductase, EC 1.1.1.1
   NAD + 3,4-Dihydroxyphenylethyleneglycol <-> NADH + H+ + 3,4-Dihydroxymandelaldehyde  (cytosol)
   Genes: 1423814_._6_._peg_._1105 or 1423814_._6_._peg_._243 or 1423814_._6_._peg_._540 or 1423814_._6_._peg_._686 or 1423814_._6_._peg_._751 or 1423814_._6_._peg_._881
Subsystem: Tyrosine metabolism

1. ATP:Sedoheptulose 7-phosphate 1-phosphotransferase, EC 2.7.1.11
   ATP + Sedoheptulose7-phosphate <-> ADP + H+ + Sedoheptulose 1,7-bisphosphate  (cytosol)
   Genes: 1423814_._6_._peg_._1107 or 1423814_._6_._peg_._403
Subsystem: sedoheptulose bisphosphate bypass

1. D-glucose-6-phosphate:NADP+ 1-oxidoreductase, EC 1.1.1.363, 1.1.1.49
   NADP + D-glucose-6-phosphate <-> NADPH + H+ + 6-phospho-D-glucono-1-5-lactone  (cytosol)
   Genes: 1423814_._6_._peg_._1503
Subsystem: pentose phosphate pathway (oxidative branch) I

1. 7,8-dihydropteroate:L-glutamate ligase (ADP-forming), EC 6.3.2.12, 6.3.2.17
   ATP + L-Glutamate + Dihydropteroate -> ADP + Phosphate + H+ + Dihydrofolate  (cytosol)
   Genes: 1423814_._6_._peg_._427 and 1423814_._6_._peg_._427
2. Tetrahydrofolate:L-glutamate gamma-ligase (ADP-forming), EC 6.3.2.17
   ATP + L-Glutamate + Tetrahydrofolate -> ADP + Phosphate + H+ + THF-L-glutamate  (cytosol)
   Genes: 1423814_._6_._peg_._427 and 1423814_._6_._peg_._427
Subsystem: Folate biosynthesis

1. D-Arabinonate hydro-lyase, EC 4.2.1.5
   D-Arabinonate <-> H2O + 2-Dehydro-3-deoxy-D-xylonate  (cytosol)
   Genes: 1423814_._6_._peg_._1018
Subsystem: superpathway of pentose and pentitol degradation

1. (S)-3-methyl-2-oxopentanoate:NAD+ 2-oxidoreductase (CoA-methylbutanoylating), EC 1.2.1.-, 1.2.1.25
   NAD + CoA + 3MOP -> NADH + CO2 + 2-Methylbutyryl-CoA  (cytosol)
Subsystem: L-isoleucine degradation I

1. UDP-N-acetyl-D-mannosamine:N-acetyl-beta-D-glucosaminyldiphosphoundecaprenol beta-1,4-N-acetylmannosaminyltransferase, EC 2.4.1.187
   UDP-N-acetyl-D-mannosamine + Undecaprenyl diphospho N-acetyl-glucosamine -> UDP + N-Acetyl-beta-D-mannosaminyl-1,4-N-acetyl-D- glucosaminyldiphosphoundecaprenol  (cytosol)
Subsystem: poly(ribitol phosphate) wall teichoic acid biosynthesis I (B. subtilis)

1. UDP-N-acetyl-D-glucosamine:undecaprenyl-phosphate N-acetyl-D-glucosamine phosphotransferase, EC 2.7.8.33
   UDP-N-acetylglucosamine + Undecaprenylphosphate -> UMP + Undecaprenyl diphospho N-acetyl-glucosamine  (cytosol)
Subsystem: enterobacterial common antigen biosynthesis

1. 1,4-dihydroxy-2-naphthoate octaprenyltransferase, EC 2.5.1.74
   1-4-Dihydroxy-2-naphthoate + Farnesylfarnesylgeraniol -> CO2 + PPi + 2-Demethylmenaquinol 8  (cytosol)
2. S-adenosylmethione:2-demthylmenaquinole methyltransferase (menaquinone 8), EC 2.1.1.163
   S-Adenosyl-L-methionine + 2-Demethylmenaquinol 8 -> S-Adenosyl-homocysteine + H+ + Menaquinol 8  (cytosol)
Subsystem: superpathway of chorismate metabolism

1. L-Isoleucine:NAD+ oxidoreductase(deaminating), EC 1.4.1.9
   H2O + NAD + L-Isoleucine -> NADH + NH3 + H+ + 3MOP  (cytosol)
Subsystem: Valine, leucine and isoleucine biosynthesis